GCF_964245125.1 (pascalaldo/bigg_models_data): Histidine metabolism
Organism: an organism or community that the file does not name
11 reactions and 13 genes.
The model file names no subsystems; reactions are grouped by the subsystem or pathway that their identifiers have in BiGG, VMH, KEGG or MetaCyc, so a group may be only a fragment of its pathway.

reaction | equation | compartment | EC | gene rule | PMID
ALLTAHr: Allantoate amidinohydrolase  reversible | Allantoate + H2O ⇌ (-)-Ureidoglycolate + Urea | cytosol | 3.5.3.4 | - | -
PRPPS: Phosphoribosylpyrophosphate synthetase | ATP + Alpha-D-Ribose 5-phosphate ⇌ AMP + H+ + 5-Phospho-alpha-D-ribose 1-diphosphate | cytosol | 2.7.6.1 | CLOINNGCF_964245125_09655 | -
ATPPRT: ATP phosphoribosyltransferase | ATP + 5-Phospho-alpha-D-ribose 1-diphosphate → Diphosphate + 1-(5-Phosphoribosyl)-ATP | cytosol | 2.4.2.17 | CLOINNGCF_964245125_01480 | -
PRATPP: Phosphoribosyl-ATP pyrophosphatase | H2O + 1-(5-Phosphoribosyl)-ATP → H+ + Diphosphate + 1-(5-Phosphoribosyl)-AMP | cytosol | 3.6.1.31 | CLOINNGCF_964245125_01440 | -
PRAMPC: Phosphoribosyl-AMP cyclohydrolase | H2O + 1-(5-Phosphoribosyl)-AMP → 1-(5-Phosphoribosyl)-5-[(5-phosphoribosylamino)methylideneamino]imidazole-4-carboxamide | cytosol | 3.5.4.19 | CLOINNGCF_964245125_01440 or CLOINNGCF_964245125_01445 | -
PRMICI: 1-(5-phosphoribosyl)-5-[(5-phosphoribosylamino)methylideneamino)imidazole-4-carboxamide isomerase | 1-(5-Phosphoribosyl)-5-[(5-phosphoribosylamino)methylideneamino]imidazole-4-carboxamide ⇌ 5-[(5-phospho-1-deoxyribulos-1-ylamino)methylideneamino]-1-(5-phosphoribosyl)imidazole-4-carboxamide | cytosol | 5.3.1.16 | CLOINNGCF_964245125_01455 | -
IG3PS: Imidazole-glycerol-3-phosphate synthase | L-Glutamine + 5-[(5-phospho-1-deoxyribulos-1-ylamino)methylideneamino]-1-(5-phosphoribosyl)imidazole-4-carboxamide → 5-Amino-1-(5-Phospho-D-ribosyl)imidazole-4-carboxamide + D-erythro-1-(Imidazol-4-yl)glycerol 3-phosphate + L-Glutamate + H+ | cytosol | 2.4.2.-, 4.1.3.- | CLOINNGCF_964245125_01450 or CLOINNGCF_964245125_01460 or (CLOINNGCF_964245125_01450 and CLOINNGCF_964245125_01460) | -
IGPDH: Imidazoleglycerol-phosphate dehydratase | D-erythro-1-(Imidazol-4-yl)glycerol 3-phosphate → H2O + 3-(Imidazol-4-yl)-2-oxopropyl phosphate | cytosol | 4.2.1.19 | CLOINNGCF_964245125_01465 | -
HSTPT: Histidinol-phosphate transaminase | L-Glutamate + 3-(Imidazol-4-yl)-2-oxopropyl phosphate → 2-Oxoglutarate + L-Histidinol phosphate | cytosol | 2.6.1.9 | CLOINNGCF_964245125_01470 | -
HISTP: Histidinol-phosphatase | H2O + L-Histidinol phosphate → L-Histidinol + Phosphate | cytosol | 3.1.3.15 | CLOINNGCF_964245125_00290 or CLOINNGCF_964245125_01465 or CLOINNGCF_964245125_08500 or CLOINNGCF_964245125_17975 | -
HISTD: Histidinol dehydrogenase | H2O + L-Histidinol + 2 Nicotinamide adenine dinucleotide → 3 H+ + L-Histidine + 2 Nicotinamide adenine dinucleotide - reduced | cytosol | 1.1.1.23 | CLOINNGCF_964245125_01475 | -

Genes: CLOINNGCF_964245125_01480, CLOINNGCF_964245125_01475, CLOINNGCF_964245125_00290, CLOINNGCF_964245125_01465, CLOINNGCF_964245125_08500, CLOINNGCF_964245125_17975, CLOINNGCF_964245125_01470, CLOINNGCF_964245125_01450, CLOINNGCF_964245125_01460, CLOINNGCF_964245125_01440, CLOINNGCF_964245125_01445, CLOINNGCF_964245125_01455, CLOINNGCF_964245125_09655